Path2Models BMID000000141748: Taurine and hypotaurine metabolism
Organism: Microbacterium testaceum (strain StLB037)
8 reactions and 11 genes.
The model assigns no subsystems; reactions are grouped by the KEGG pathway of their KEGG reaction, so a group may be only a fragment of its pathway. Arrows are two-way because the pipeline did not curate directions.

1. L-Alanine:NAD+ oxidoreductase (deaminating) (MNXR621_i), EC 1.4.1.1
   H2O + L-alanine zwitterion + NAD(+) ⇌ H(+) + NADH(2-) + NH4(+) + pyruvate  (intracellular)
   Genes: MTES_2238 or MTES_0521
   KEGG R00396

2. L-glutamate:NAD+ oxidoreductase (deaminating) (MNXR32818_i), EC 1.4.1.2, 1.4.1.3, 1.4.1.4
   H2O + NAD(+) + L-glutamate ⇌ H(+) + NADH(2-) + NH4(+) + 2-oxoglutarate  (intracellular)
   Genes: MTES_3559 or MTES_3560
   KEGG R00243

3. taurine:2-oxoglutarate aminotransferase (MNXR33690_i), EC 2.6.1.55
   2-oxoglutarate + taurine ⇌ sulfoacetaldehyde + L-glutamate  (intracellular)
   Genes: MTES_0144
   KEGG R01684

4. acetyl-CoA:phosphate acetyltransferase (MNXR4502_i), EC 2.3.1.8
   CoA + acetyl phosphate(2-) ⇌ acetyl-CoA(4-) + phosphate  (intracellular)
   Genes: MTES_2624 or MetaCyc_GJFH_3935_MONOMER
   KEGG R00230

5. 3-Sulfo-L-alanine carboxy-lyase (taurine-forming) (MNXR3211_i), EC 4.1.1.-, 4.1.1.15, 4.1.1.29
   H(+) + L-cysteate(1-) ⇌ CO(2) + taurine  (intracellular)
   Genes: MTES_1922
   KEGG R01682

6. 3-Sulfino-L-alanine carboxy-lyase (MNXR215_i), EC 4.1.1.15, 4.1.1.29
   H(+) + 3-sulfino-L-alanine ⇌ CO(2) + hypotaurine zwitterion  (intracellular)
   Genes: MTES_1922
   KEGG R02466

7. (5-L-glutamyl)-peptide:taurine 5-glutamyltransferase (MNXR59275_i), EC 2.3.2.2
   taurine + (5-L-Glutamyl)-peptide ⇌ a peptide + 5-Glutamyl-taurine  (intracellular)
   Genes: MTES_3111
   KEGG R01687

8. ATP:acetate phosphotransferase (MNXR390_i), EC 2.7.2.1, 2.7.2.15
   acetyl phosphate(2-) + ADP ⇌ acetate + ATP  (intracellular)
   Genes: MTES_2625 or MetaCyc_GJFH_3936_MONOMER
   KEGG R00315